Retinol metabolism in Homo sapiens
Subsystem of blankName (QuantitativeBiology/ai-hackathon-humangem), a genome-scale metabolic model of Homo sapiens. It holds 93 reactions and 129 genes.

reaction | equation | compartment | EC | gene rule | PMID
retinol: NADP+ oxidoreductase | NADP+ + retinol -> H+ + NADPH + retinal | endoplasmic reticulum | 1.1.1.300 | RDH11 or DHRS9 or RDH8 or RDH10 or RDH12 or DHRS3 | -
retinal:NAD+ oxidoreductase | H2O + NAD+ + retinal -> 2 H+ + NADH + retinoate | endoplasmic reticulum | 1.2.1.36 | ALDH1A2 or ALDH1A1 | -
MAR06658 | H+ + NADPH + O2 + retinoate -> 18-hydroxy-all-trans-retinoate + H2O + NADP+ | endoplasmic reticulum | 1.14.14.1 | CYP3A43 or CYP2D6 or CYP3A5 or CYP2C18 or CYP2E1 or CYP2J2 or CYP19A1 or CYP1B1 or CYP2C9 or CYP2C8 or CYP1A1 or CYP1A2 or CYP4B1 or CYP2U1 or CYP3A4 or CYP3A7 or CYP2C19 or CYP2S1 or CYP4F11 or CYP4Z1 or CYP4F12 or CYP4X1 or CYP4F8 or CYP2B6 or CYP2F1 or CYP2A13 or CYP2A7 or CYP2A6 | 12091498, 10823918
MAR06660 | 9-cis-retinoate <-> retinoate | endoplasmic reticulum | - | - | 9647871
MAR06662 | 13-cis-retinoate <-> retinoate | endoplasmic reticulum | - | - | 9647871
MAR06674 | 13-cis-retinal + H2O + NAD+ <-> 2 H+ + NADH + retinoate | endoplasmic reticulum | 1.2.1.36 | ALDH1A2 or ALDH1A1 | 10559215
MAR06701 | H+ + NADPH + O2 + retinoate -> 4-hydroxy-all-trans-retinoate + H2O + NADP+ | endoplasmic reticulum | 1.14.-.- | CYP26A1 | -
MAR06703 | 4-hydroxy-all-trans-retinoate + H+ + NADPH + O2 -> 4-oxo-all-trans-retinoate + 2 H2O + NADP+ | endoplasmic reticulum | 1.14.-.- | CYP26B1 | -
MAR06705 | 4-hydroxy-all-trans-retinoate + UDP-glucuronate -> H+ + rac-4-hydroxy-4-O-(beta-D-glucuronide)-all-trans-retinoate + UDP | endoplasmic reticulum | 2.4.1.17 | UGT2B10 or UGT2A3 or UGT2B28 or UGT3A1 or UGT2B4 or UGT1A6 or UGT3A2 or UGT2B7 or UGT2A1 or UGT2B15 or UGT2B17 or UGT2B11 or UGT1A5 or UGT1A9 or UGT1A1 or UGT1A8 or UGT1A10 or UGT1A3 or UGT1A7 or UGT1A4 | -
MAR08713 | retinoate + UDP-glucuronate -> retinoyl-glucuronide + UDP | endoplasmic reticulum | 2.4.1.17 | UGT1A1 or UGT1A8 or UGT1A10 | -
MAR06649 | H+ + NADPH + O2 + retinal -> 4-OH-retinal + H2O + NADP+ | endoplasmic reticulum | 1.14.14.1 | CYP1A2 | 9647871
MAR06650 | retinal -> 9-cis-retinal | endoplasmic reticulum | - | RBP2 or RBP1 | 9647871
MAR06652 | 9-cis-retinal + H2O + NAD+ <-> 9-cis-retinoate + 2 H+ + NADH | endoplasmic reticulum | 1.2.1.36 | ALDH1A2 or ALDH1A1 | 11007799, 11279029, 10559215
MAR06665 | 9-cis-retinoate + NADPH + O2 -> 4-oxo-9-cis-retinoate + H+ + H2O + NADP+ | endoplasmic reticulum | 1.14.-.- | CYP26B1 | 12091498, 10823918
MAR06669 | 4-oxo-9-cis-retinoate + UDP-glucuronate -> 4-oxo-9-cis-retinoyl-beta-glucuronide + UDP | endoplasmic reticulum | 2.4.1.17 | UGT2B10 or UGT2A3 or UGT2B28 or UGT3A1 or UGT2B4 or UGT1A6 or UGT3A2 or UGT2B7 or UGT2A1 or UGT2B15 or UGT2B17 or UGT2B11 or UGT1A5 or UGT1A9 or UGT1A1 or UGT1A8 or UGT1A10 or UGT1A3 or UGT1A7 or UGT1A4 | 8295481
MAR06667 | 9-cis-retinoate + UDP-glucuronate -> 9-cis-retinoyl-beta-D-glucuronide + UDP | endoplasmic reticulum | 2.4.1.17 | UGT2B10 or UGT2A3 or UGT2B28 or UGT3A1 or UGT2B4 or UGT1A6 or UGT3A2 or UGT2B7 or UGT2A1 or UGT2B15 or UGT2B17 or UGT2B11 or UGT1A5 or UGT1A9 or UGT1A1 or UGT1A8 or UGT1A10 or UGT1A3 or UGT1A7 or UGT1A4 | 8295481
MAR06654 | 9-cis-retinal + H+ + NADPH + O2 -> 4-OH-9-cis-retinal + H2O + NADP+ | endoplasmic reticulum | 1.14.14.1 | CYP1A2 | 9647871
MAR06656 | 4-OH-9-cis-retinal + H+ + NADPH + O2 -> 4-oxo-9-cis-retinal + 2 H2O + NADP+ | endoplasmic reticulum | 1.14.14.1 | CYP1A2 | -
MAR06673 | 13-cis-retinal <-> retinal | endoplasmic reticulum | - | - | 9647871
retinol:NAD+ oxidoreductase | NAD+ + retinol -> H+ + NADH + retinal | endoplasmic reticulum | 1.1.1.1, 1.1.1.105 | HSD17B6 or RDH5 or ADHFE1 or SDR16C5 or ADH6 or ADH1A or ADH7 or ADH1B or ADH5 or ADH4 or ADH1C | -
MAR06642 | H+ + NADPH + O2 + retinol -> 4-hydroxyvitamin A1 + H2O + NADP+ | endoplasmic reticulum | 1.14.-.- | CYP26B1 | 9581846
9-cis-retinol:NAD+ oxidoreductase | 9-cis-retinal + H+ + NADH <-> 9-cis-retinol + NAD+ | cytosol | 1.1.1.105 | HSD17B6 or RDH5 or RDH16 or RLBP1 or DHRS4 or SDR16C5 or DHRS4L2 or ADH4 or RBP3 | -
MAR06653 | 9-cis-retinal + H+ + NADPH + O2 -> 4-OH-9-cis-retinal + H2O + NADP+ | cytosol | 1.14.14.1 | CYP1A2 | 9647871
MAR06655 | 4-OH-9-cis-retinal + H+ + NADPH + O2 -> 4-oxo-9-cis-retinal + 2 H2O + NADP+ | cytosol | 1.14.14.1 | CYP1A2 | -
MAR06663 | 9,13-cis-retinoate <-> 9-cis-retinoate | cytosol | 5.-.-.- | - | 9380738
MAR06659 | 9-cis-retinoate <-> retinoate | cytosol | - | - | 9647871
MAR06657 | H+ + NADPH + O2 + retinoate -> 18-hydroxy-all-trans-retinoate + H2O + NADP+ | cytosol | 1.14.14.1 | CYP3A43 or CYP2D6 or CYP3A5 or CYP2C18 or CYP2E1 or CYP2J2 or CYP19A1 or CYP1B1 or CYP2C9 or CYP2C8 or CYP1A1 or CYP1A2 or CYP4B1 or CYP2U1 or CYP3A4 or CYP3A7 or CYP2C19 or CYP2S1 or CYP4F11 or CYP4Z1 or CYP4F12 or CYP4X1 or CYP4F8 or CYP2B6 or CYP2F1 or CYP2A13 or CYP2A7 or CYP2A6 | 12091498, 10823918
MAR06661 | 13-cis-retinoate <-> retinoate | cytosol | - | GSTM1 | 9647871
MAR06700 | H+ + NADPH + O2 + retinoate -> 4-hydroxy-all-trans-retinoate + H2O + NADP+ | cytosol | 1.14.-.- | CYP26A1 | -
MAR06702 | 4-hydroxy-all-trans-retinoate + H+ + NADPH + O2 -> 4-oxo-all-trans-retinoate + 2 H2O + NADP+ | cytosol | 1.14.-.- | CYP26B1 | -
MAR06704 | 4-hydroxy-all-trans-retinoate + UDP-glucuronate -> H+ + rac-4-hydroxy-4-O-(beta-D-glucuronide)-all-trans-retinoate + UDP | cytosol | 2.4.1.17 | UGT2B10 or UGT2A3 or UGT2B28 or UGT3A1 or UGT2B4 or UGT1A6 or UGT3A2 or UGT2B7 or UGT2A1 or UGT2B15 or UGT2B17 or UGT2B11 or UGT1A5 or UGT1A9 or UGT1A1 or UGT1A8 or UGT1A10 or UGT1A3 or UGT1A7 or UGT1A4 | -
MAR08698 | 2 H+ + NADPH + retinoate <-> H2O + NADP+ + retinal | cytosol | - | - | -
retinal:NAD+ oxidoreductase | H2O + NAD+ + retinal -> 2 H+ + NADH + retinoate | cytosol | 1.2.1.36 | ALDH1A2 or ALDH1A1 or ALDH1A3 | -
MAR08700 | H+ + NADPH + O2 + retinoate -> 4-hydroxyretinoic acid + H2O + NADP+ | cytosol | - | CYP2J2 or CYP2C9 or CYP2C8 | -
MAR08703 | O2 + 2 retinoate -> 2 4-oxo-13-cis-retinoate | cytosol | - | - | -
MAR08704 | 13-cis-oxo-retinoate <-> 4-oxo-13-cis-retinoate | cytosol | - | - | -
MAR08712 | ATP + CoA + retinoate -> AMP + PPi + retinoyl-CoA | cytosol | - | - | -
MAR06648 | H+ + NADPH + O2 + retinal -> 4-OH-retinal + H2O + NADP+ | cytosol | 1.14.14.1 | CYP1A2 | 9647871
all-trans-Retinal 11-cis-trans-isomerase | retinal -> 11-cis-retinal | cytosol | - | RBP2 or RBP1 | -
11-cis-retinol:NAD+ oxidoreductase | 11-cis-retinal + H+ + NADH <-> 11-cis-retinol + NAD+ | cytosol | 1.1.1.105 | HSD17B6 or RDH5 or RDH16 or RLBP1 or DHRS4 or SDR16C5 or DHRS4L2 or RBP3 | -
phosphatidylcholine:retinol O-acyltransferase | 11-cis-retinol + PC-LD pool -> 1-lysolecithin pool + retinyl-ester | cytosol | 2.3.1.135, 2.3.1.75 | DGAT2 or RBP2 or RBP1 or LRAT or AWAT2 or DGAT1 or AWAT1 | -
MAR06636 | H2O + retinyl-ester -> H+ + retinol + fatty acid pool | cytosol | 3.1.1.1, 3.1.1.3 | PNPLA4 or LIPE or PNPLA3 or LIPG or AADAC or DAGLA or RBP4 or CES5A or DAGLB or LIPC or CEL or CES3 or CES2 or PNLIP or PNPLA2 or LIPF or PNLIPRP1 or CES1 or PNLIPRP3 or PNLIPRP2 | -
retinol: NADP+ oxidoreductase | NADP+ + retinol -> H+ + NADPH + retinal | cytosol | 1.1.1.300 | RDH11 or DHRS9 or RDH8 or RDH10 or RDH12 or DHRS3 | -
MAR06672 | 13-cis-retinal <-> retinal | cytosol | - | - | 9647871
MAR06690 | APE + H+ + H2O <-> PE-LD pool + retinal | cytosol | - | - | -
MAR06691 | A2PE-H2 + H2O <-> APE + H+ + retinal | cytosol | - | - | -
MAR08702 | 9-cis-retinal <-> retinal | cytosol | - | - | -
retinol:NAD+ oxidoreductase | NAD+ + retinol -> H+ + NADH + retinal | cytosol | 1.1.1.1, 1.1.1.105 | HSD17B6 or RDH5 or ADHFE1 or SDR16C5 or ADH6 or ADH1A or ADH7 or ADH1B or ADH5 or ADH4 or ADH1C | -
MAR06634 | NADPH + O2 + retinol -> 4-oxoretinol + H+ + H2O + NADP+ | cytosol | 1.14.-.- | CYP26A1 | -
phosphatidylcholine:retinol O-acyltransferase | PC-LD pool + retinol -> 1-lysolecithin pool + retinyl-ester | cytosol | 2.3.1.135, 2.3.1.75 | DGAT2 or RBP2 or RBP1 or LRAT or AWAT2 or DGAT1 or AWAT1 | -
all-trans-retinyl ester acylhydrolase, 11-cis-retinol forming | H2O + retinyl-ester -> 11-cis-retinol + H+ + fatty acid pool | cytosol | 3.1.1.64 | RPE65 | -
Palmitoyl-CoA:retinol O-acyltransferase | 11-cis-retinol + palmitoyl-CoA <-> 11-cis-retinyl-palmitate + CoA | cytosol | 2.3.1.75, 2.3.1.76, 2.3.1.135 | DGAT2 or LRAT or AWAT2 or DGAT1 or AWAT1 | -
11-cis-retinol: NADP+ oxidoreductase | 11-cis-retinal + H+ + NADPH <-> 11-cis-retinol + NADP+ | cytosol | 1.1.1.105 | HSD17B6 or RDH5 or RDH16 or RLBP1 or DHRS4 or SDR16C5 or DHRS4L2 or RBP3 | -
all-trans-Retinol 11-cis-trans-isomerase | 11-cis-retinol <-> retinol | cytosol | - | - | -
MAR06640 | retinol -> anhydroretinol + H2O | cytosol | 4.2.1.- | RPP14 or SCARF2 | 9581846
MAR06641 | H+ + NADPH + O2 + retinol -> 4-hydroxyvitamin A1 + H2O + NADP+ | cytosol | 1.14.-.- | CYP26B1 | 9581846
MAR06643 | retinol -> 9-cis-retinol | cytosol | - | RBP2 or RBP1 | -
MAR06645 | retinol -> 13-cis-retinol | cytosol | - | RBP2 or RBP1 | -
MAR08710 | 13-cis-retinal + H+ + NADH <-> 13-cis-retinol + NAD+ | cytosol | 1.1.1.315 | RDH5 | -
MAR06664 | 9-cis-retinoate + NADPH + O2 -> 4-oxo-9-cis-retinoate + H+ + H2O + NADP+ | cytosol | 1.14.-.- | CYP26B1 | 12091498, 10823918
MAR06668 | 4-oxo-9-cis-retinoate + UDP-glucuronate <-> 4-oxo-9-cis-retinoyl-beta-glucuronide + UDP | cytosol | 2.4.1.17 | UGT2B10 or UGT2A3 or UGT2B28 or UGT3A1 or UGT2B4 or UGT1A6 or UGT3A2 or UGT2B7 or UGT2A1 or UGT2B15 or UGT2B17 or UGT2B11 or UGT1A5 or UGT1A9 or UGT1A1 or UGT1A8 or UGT1A10 or UGT1A3 or UGT1A7 or UGT1A4 | 8295481
MAR06670 | 4-oxo-9-cis-retinoate + H+ + NADPH <-> 9-cis-4-oxo-13,14-dihydro-retinoate + NADP+ | cytosol | 1.1.1.- | HSD17B14 or HSD3B7 or DHRS2 or HTATIP2 or RDH10 or MDH1B or RDH12 or CBR4 or CTBP1 or RDH13 or BDH2 or HSD11B1L or SDR9C7 or SDR16C5 or HSD11B2 or SDR42E2 or SDR42E1 or WWOX or AKR1C1 or ADH5 or AKR1B10 or HSD17B11 or AKR1C4 or HSD17B8 or AKR1B15 or RDH14 | 12117568
MAR06666 | 9-cis-retinoate + UDP-glucuronate -> 9-cis-retinoyl-beta-D-glucuronide + UDP | cytosol | 2.4.1.17 | UGT2B10 or UGT2A3 or UGT2B28 or UGT3A1 or UGT2B4 or UGT1A6 or UGT3A2 or UGT2B7 or UGT2A1 or UGT2B15 or UGT2B17 or UGT2B11 or UGT1A5 or UGT1A9 or UGT1A1 or UGT1A8 or UGT1A10 or UGT1A3 or UGT1A7 or UGT1A4 | 8295481
MAR06675 | 13-cis-retinal + H2O + NAD+ <-> 13-cis-retinoate + 2 H+ + NADH | cytosol | 1.2.1.36 | ALDH1A2 or ALDH1A1 | 10559215, 11007799
MAR06679 | 13-cis-retinoate + UDP-glucuronate -> 13-cis-retinoyl-glucuronide + UDP | cytosol | 2.4.1.17 | UGT2B10 or UGT2A3 or UGT2B28 or UGT3A1 or UGT2B4 or UGT1A6 or UGT3A2 or UGT2B7 or UGT2A1 or UGT2B15 or UGT2B17 or UGT2B11 or UGT1A5 or UGT1A9 or UGT1A1 or UGT1A8 or UGT1A10 or UGT1A3 or UGT1A7 or UGT1A4 | 10702251
MAR06681 | 13-cis-retinoate + H+ + NADPH + O2 -> 4-oxo-13-cis-retinoate + H2O + NADP+ | cytosol | 1.14.-.- | CYP26B1 | 12091498, 10823918
MAR06683 | 13-cis-retinoate + H+ + NADPH + O2 -> 5,6-epoxy-13-cis-retinoate + H2O + NADP+ | cytosol | 1.14.-.- | CYP26B1 | 11221542
MAR06685 | 5,6-epoxy-13-cis-retinoate + UDP-glucuronate -> rac-5,6-epoxy-retinoyl-beta-D-glucuronide + UDP | cytosol | 2.4.1.17 | UGT2B10 or UGT2A3 or UGT2B28 or UGT3A1 or UGT2B4 or UGT1A6 or UGT3A2 or UGT2B7 or UGT2A1 or UGT2B15 or UGT2B17 or UGT2B11 or UGT1A5 or UGT1A9 or UGT1A1 or UGT1A8 or UGT1A10 or UGT1A3 or UGT1A7 or UGT1A4 | 10702251
MAR06687 | 13-cis-retinoate + H+ + NADPH + O2 -> 5,8-epoxy-13-cis-retinoate + H2O + NADP+ | cytosol | 1.14.-.- | CYP26B1 | 11221542
MAR08699 | 13-cis-retinal + H2O + NADP+ <-> 13-cis-retinoate + 2 H+ + NADPH | cytosol | - | - | -
MAR08706 | 2 13-cis-retinoate + O2 -> 2 13-cis-oxo-retinoate | cytosol | - | - | -
MAR06676 | 13-cis-retinal + H2O + NAD+ <-> 13-cis-retinoate + 2 H+ + NADH | endoplasmic reticulum | 1.2.1.36 | ALDH1A2 or ALDH1A1 | 10559215, 11007799
MAR06680 | 13-cis-retinoate + UDP-glucuronate -> 13-cis-retinoyl-beta-D-glucuronide + UDP | endoplasmic reticulum | 2.4.1.17 | UGT2B10 or UGT2A3 or UGT2B28 or UGT3A1 or UGT2B4 or UGT1A6 or UGT3A2 or UGT2B7 or UGT2A1 or UGT2B15 or UGT2B17 or UGT2B11 or UGT1A5 or UGT1A9 or UGT1A1 or UGT1A8 or UGT1A10 or UGT1A3 or UGT1A7 or UGT1A4 | 10702251
MAR06682 | 13-cis-retinoate + H+ + NADPH + O2 -> 4-oxo-13-cis-retinoate + H2O + NADP+ | endoplasmic reticulum | 1.14.-.- | CYP26B1 | 12091498, 10823918
MAR06684 | 13-cis-retinoate + H+ + NADPH + O2 -> 5,6-epoxy-13-cis-retinoate + H2O + NADP+ | endoplasmic reticulum | 1.14.-.- | CYP26B1 | 11221542
MAR06686 | 5,6-epoxy-13-cis-retinoate + UDP-glucuronate -> rac-5,6-epoxy-retinoyl-beta-D-glucuronide + UDP | endoplasmic reticulum | 2.4.1.17 | UGT2B10 or UGT2A3 or UGT2B28 or UGT3A1 or UGT2B4 or UGT1A6 or UGT3A2 or UGT2B7 or UGT2A1 or UGT2B15 or UGT2B17 or UGT2B11 or UGT1A5 or UGT1A9 or UGT1A1 or UGT1A8 or UGT1A10 or UGT1A3 or UGT1A7 or UGT1A4 | 10702251
MAR08717 | 13-cis-retinoate + UDP-glucuronate -> 13-cis-retinoyl-glucuronide + UDP | endoplasmic reticulum | 2.4.1.17 | UGT1A1 or UGT1A8 or UGT1A10 | -
MAR06677 | 13-cis-retinal + H+ + NADPH + O2 -> 4-OH-13-cis-retinal + H2O + NADP+ | cytosol | 1.14.-.- | CYP26A1 | 9647871
MAR06678 | 13-cis-retinal + H+ + NADPH + O2 -> 4-OH-13-cis-retinal + H2O + NADP+ | endoplasmic reticulum | 1.14.-.- | CYP26A1 | 9647871
MAR06692 | A2PE-H2 + FAD <-> A2PE + FADH2 | cytosol | - | - | -
MAR06693 | A2PE + H2O <-> H+ + N-retinylidene-N-retinylethanolamine + phosphatidate-LD-PE pool | cytosol | - | - | -
MAR06694 | N-retinylidene-N-retinylethanolamine <-> iso-A2E(13-cis) | cytosol | - | - | 10852960, 11756445, 11756445
MAR06695 | N-retinylidene-N-retinylethanolamine <-> iso-A2E(11-cis) | cytosol | - | - | 11756445, 10852960
MAR06697 | N-retinylidene-N-retinylethanolamine <-> iso-A2E(9-cis) | cytosol | - | - | 10852960, 11756445
MAR06699 | N-retinylidene-N-retinylethanolamine <-> iso-A2E(9,13-di-cis) | cytosol | - | - | 11756445, 10852960, 11756445
beta-carotene:oxygen 15,15'-oxidoreductase (bond-cleaving) | beta-carotene + O2 -> 2 retinal | cytosol | 3.1.6.14 | BCO1 | -
MAR20001 | NAD+ + retinol -> H+ + retinal + NADH | nucleus | 1.1.1.105 | ADH4 | -
MAR20011 | H2O + NAD+ + retinal -> 2 H+ + retinoate + NADH | nucleus | 1.2.1.36 | ALDH1A3 | -
MAR20003 | NAD+ + 9-cis-retinol -> H+ + NADH + 9-cis-retinal | nucleus | 1.1.1.315 | ADH4 | -
MAR20007 | NAD+ + 10-HETE -> H+ + NADH + 20-oxo-(5Z,8Z,11Z,14Z)-eicosatetraenoate | nucleus | - | ADH4 | -
MAR20005 | H2O + NAD+ + 20-oxo-(5Z,8Z,11Z,14Z)-eicosatetraenoate -> 2 H+ + NADH + (5Z,8Z,11Z,14Z)-eicosatetraenedioate | nucleus | - | ADH4 | -
MAR20008 | 10-HETE + NAD+ -> H+ + NADH + 20-oxo-(5Z,8Z,11Z,14Z)-eicosatetraenoate | cytosol | - | ADH4 or ADH5 | -
MAR20006 | H2O + NAD+ + 20-oxo-(5Z,8Z,11Z,14Z)-eicosatetraenoate -> 2 H+ + NADH + (5Z,8Z,11Z,14Z)-eicosatetraenedioate | cytosol | - | ADH4 or ADH5 | -

Genes: RDH11, DHRS9, RDH8, RDH10, RDH12, DHRS3, HSD17B6, RDH5, ADHFE1, SDR16C5, ADH6, ADH1A, ADH7, ADH1B, ADH5, ADH4, ADH1C, CYP26A1, DGAT2, RBP2, RBP1, LRAT, AWAT2, DGAT1, AWAT1, PNPLA4, LIPE, PNPLA3, LIPG, AADAC, DAGLA, RBP4, CES5A, DAGLB, LIPC, CEL, CES3, CES2, PNLIP, PNPLA2, LIPF, PNLIPRP1, CES1, PNLIPRP3, PNLIPRP2, RPE65, RDH16, RLBP1, DHRS4, DHRS4L2, RBP3, RPP14, SCARF2, CYP26B1, ALDH1A2, ALDH1A1, ALDH1A3, CYP1A2, CYP3A43, CYP2D6, CYP3A5, CYP2C18, CYP2E1, CYP2J2, CYP19A1, CYP1B1, CYP2C9, CYP2C8, CYP1A1, CYP4B1, CYP2U1, CYP3A4, CYP3A7, CYP2C19, CYP2S1, CYP4F11, CYP4Z1, CYP4F12, CYP4X1, CYP4F8, CYP2B6, CYP2F1, CYP2A13, CYP2A7, CYP2A6, GSTM1, UGT2B10, UGT2A3, UGT2B28, UGT3A1, UGT2B4, UGT1A6, UGT3A2, UGT2B7, UGT2A1, UGT2B15, UGT2B17, UGT2B11, UGT1A5, UGT1A9, UGT1A1, UGT1A8, UGT1A10, UGT1A3, UGT1A7, UGT1A4, HSD17B14, HSD3B7, DHRS2, HTATIP2, MDH1B, CBR4, CTBP1, RDH13, BDH2, HSD11B1L, SDR9C7, HSD11B2, SDR42E2, SDR42E1, WWOX, AKR1C1, AKR1B10, HSD17B11, AKR1C4, HSD17B8, AKR1B15, RDH14, BCO1